# Vitamin B6 metabolism - Escherichia coli K-12 MG1655
KEGG pathway eco00750
Organism: Escherichia coli K-12 MG1655 (Prokaryotes > Bacteria > Enterobacteria > Escherichia)
Class: Metabolism > Metabolism of cofactors and vitamins

Pyridoxal phosphate biosynthesis, erythrose-4P => pyridoxal-P (module M00124, complete in this genome)
Step 1: D-Erythrose 4-phosphate <=> 4-Phospho-D-erythronate. D-Erythrose 4-phosphate + NAD+ + H2O <=> 4-Phospho-D-erythronate + NADH + H+ (R01825, EC 1.2.1.72). Catalysed by D-erythrose 4-phosphate dehydrogenase: epd (b2927).
Step 2: 4-Phospho-D-erythronate <=> 2-Oxo-3-hydroxy-4-phosphobutanoate. 4-Phospho-D-erythronate + NAD+ <=> 2-Oxo-3-hydroxy-4-phosphobutanoate + NADH + H+ (R04210, EC 1.1.1.290). Catalysed by erythronate-4-phosphate dehydrogenase: pdxB (b2320).
Step 3: 2-Oxo-3-hydroxy-4-phosphobutanoate <=> O-Phospho-4-hydroxy-L-threonine. O-Phospho-4-hydroxy-L-threonine + 2-Oxoglutarate <=> 2-Oxo-3-hydroxy-4-phosphobutanoate + L-Glutamate (R05085, EC 2.6.1.52). Catalysed by phosphoserine aminotransferase: serC (b0907).
Step 4: O-Phospho-4-hydroxy-L-threonine => 2-Amino-3-oxo-4-phosphonooxybutyrate. O-Phospho-4-hydroxy-L-threonine + NAD+ <=> 2-Amino-3-oxo-4-phosphonooxybutyrate + NADH + H+ (R05681, EC 1.1.1.262). Catalysed by 4-hydroxythreonine-4-phosphate dehydrogenase: pdxA (b0052).
Step 5: 2-Amino-3-oxo-4-phosphonooxybutyrate => 3-Amino-2-oxopropyl phosphate. 2-Amino-3-oxo-4-phosphonooxybutyrate <=> 3-Amino-2-oxopropyl phosphate + CO2 (R07406, EC 1.1.1.262). Catalysed by 4-hydroxythreonine-4-phosphate dehydrogenase: pdxA.
Step 6: 3-Amino-2-oxopropyl phosphate => Pyridoxine phosphate. 3-Amino-2-oxopropyl phosphate + 1-Deoxy-D-xylulose 5-phosphate <=> Pyridoxine phosphate + Orthophosphate + 2 H2O (R05838, EC 2.6.99.2). Catalysed by pyridoxine 5-phosphate synthase: pdxJ (b2564).
Step 7: Pyridoxine phosphate => Pyridoxal phosphate. Pyridoxine phosphate + Oxygen <=> Hydrogen peroxide + Pyridoxal phosphate (R00278, EC 1.4.3.5). Catalysed by pyridoxamine 5'-phosphate oxidase: pdxH (b1638).

Further reactions
  O-Phospho-4-hydroxy-L-threonine => 4-Hydroxy-L-threonine. O-Phospho-4-hydroxy-L-threonine + H2O <=> 4-Hydroxy-L-threonine + Orthophosphate (R05086, EC 4.2.3.1). Catalysed by threonine synthase: thrC (b0004).
  Pyridoxine <=> Pyridoxal. Pyridoxine + NADP+ <=> Pyridoxal + NADPH + H+ (R01708, EC 1.1.1.65). Catalysed by pyridoxine 4-dehydrogenase: pdxI (b1406).
  Pyridoxal => Pyridoxal phosphate. ATP + Pyridoxal <=> ADP + Pyridoxal phosphate (R00174, EC 2.7.1.35). Catalysed by pyridoxine kinase: pdxY (b1636), pdxK (b2418).
  Pyridoxal phosphate => Pyridoxal. Pyridoxal phosphate + H2O <=> Pyridoxal + Orthophosphate (R00173, EC 3.1.3.74). Catalysed by pyridoxal phosphatase: ybhA (b0766); sugar-phosphatase / pyridoxal phosphatase: yigL (b3826).
  Pyridoxine <=> Pyridoxal. Pyridoxine + Oxygen <=> Pyridoxal + Hydrogen peroxide (R01711, EC 1.4.3.5). Catalysed by pyridoxamine 5'-phosphate oxidase: pdxH.
  Pyridoxine => Pyridoxine phosphate. ATP + Pyridoxine <=> ADP + Pyridoxine phosphate (R01909, EC 2.7.1.35). Catalysed by pyridoxine kinase: pdxY, pdxK.
  Pyridoxine phosphate => Pyridoxine. Pyridoxine + Orthophosphate <=> Pyridoxine phosphate + H2O (R01911, EC 3.1.3.74). Catalysed by sugar-phosphatase / pyridoxal phosphatase: yigL.
  Pyridoxamine phosphate => Pyridoxal phosphate. Pyridoxamine phosphate + H2O + Oxygen <=> Pyridoxal phosphate + Ammonia + Hydrogen peroxide (R00277, EC 1.4.3.5). Catalysed by pyridoxamine 5'-phosphate oxidase: pdxH.
  Pyridoxamine <=> Pyridoxal. Pyridoxamine + H2O + Oxygen <=> Pyridoxal + Ammonia + Hydrogen peroxide (R01710, EC 1.4.3.5). Catalysed by pyridoxamine 5'-phosphate oxidase: pdxH.
  Pyridoxamine => Pyridoxamine phosphate. ATP + Pyridoxamine <=> ADP + Pyridoxamine phosphate (R02493, EC 2.7.1.35). Catalysed by pyridoxine kinase: pdxY, pdxK.

Compounds on the reference map, across all species
Pyridoxal phosphate; L-Glutamine; D-Ribose 5-phosphate; D-Glyceraldehyde 3-phosphate; Succinate semialdehyde; Pyridoxal; Glycolaldehyde; D-Erythrose 4-phosphate; Pyridoxine; Pyridoxamine; Pyridoxine phosphate; Pyridoxamine phosphate; 4-Pyridoxate; 4-Pyridoxolactone; 2-(Acetamidomethylene)succinate; 3-Hydroxy-2-methylpyridine-5-carboxylate; 4-Phospho-D-erythronate; 2-(Hydroxymethyl)-4-oxobutanoate; 3-Hydroxy-2-methylpyridine-4,5-dicarboxylate; 2-(Hydroxymethyl)-3-(acetamidomethylene)succinate; 3-Hydroxy-4-hydroxymethyl-2-methylpyridine-5-carboxylate; 2-Methyl-3-hydroxy-5-formylpyridine-4-carboxylate; Isopyridoxal; 5-Pyridoxolactone; 2-Oxo-3-hydroxy-4-phosphobutanoate; O-Phospho-4-hydroxy-L-threonine; 4-Hydroxy-L-threonine; 2-Amino-3-oxo-4-phosphonooxybutyrate; 3-Amino-2-oxopropyl phosphate

Modules complete in this genome
  Pyridoxal phosphate biosynthesis, erythrose-4P => pyridoxal-P (M00124)

Related pathways
  Glycolysis / Gluconeogenesis; Pentose phosphate pathway; Glyoxylate and dicarboxylate metabolism; Butanoate metabolism; Thiamine metabolism

References
  Tazoe M et al. Biosynthesis of vitamin B(6) in rhizobium. J Biol Chem 275:11300-5 (2000) doi:10.1074/jbc.275.15.11300
  Yang Y et al. Involvement of the gapA- and epd (gapB)-encoded dehydrogenases in pyridoxal 5'-phosphate coenzyme biosynthesis in Escherichia coli K-12. J Bacteriol 180:4294-9 (1998) PMID:9696782
  Yeh JI et al. Multistate binding in pyridoxine 5'-phosphate synthase: 1.96 A crystal structure in complex with 1-deoxy-D-xylulose phosphate. Biochemistry 41:11649-57 (2002) doi:10.1021/bi026292t
  Laber B et al. Vitamin B6 biosynthesis: formation of pyridoxine 5'-phosphate from 4-(phosphohydroxy)-L-threonine and 1-deoxy-D-xylulose-5-phosphate by PdxA and PdxJ protein. FEBS Lett 449:45-8 (1999) doi:10.1016/S0014-5793(99)00393-2
  Tambasco-Studart M et al. Vitamin B6 biosynthesis in higher plants. Proc Natl Acad Sci U S A 102:13687-92 (2005) doi:10.1073/pnas.0506228102
  Nagase T et al. The mll6786 gene encodes a repressor protein controlling the degradation pathway for vitamin B6 in Mesorhizobium loti. FEMS Microbiol Lett 329:116-22 (2012) doi:10.1111/j.1574-6968.2012.02510.x
